A KEGG organism pathway
Organism: Streptococcus agalactiae A909 (serotype Ia) (Prokaryotes > Bacteria > Bacilli > Streptococcus) (part 4 of 4)
Projected from a reference pathway through KEGG orthologs, so not all of it need apply to this organism.

Further reactions
- Biotinyl-5'-AMP <=> Holo-[carboxylase]. Biotinyl-5'-AMP + Apo-[carboxylase] <=> AMP + Holo-[carboxylase] (R05145, EC 6.3.4.15). Catalysed by BirA family transcriptional regulator, biotin operon repressor / biotin---[acetyl-CoA-carboxylase] ligase: SAK_0953.
- HCO3- <=> CO2. HCO3- + H+ <=> CO2 + H2O (R10092, EC 4.2.1.1). Catalysed by carbonic anhydrase: SAK_0162.
- Starch <=> Dextrin. Starch <=> Dextrin + Maltose (R02112, EC 3.2.1.1). Catalysed by alpha-amylase: SAK_0834.
- Maltodextrin <=> Maltose. Maltodextrin + H2O <=> Maltose (R11262, EC 3.2.1.1). Catalysed by alpha-amylase: SAK_0834.
- Maltose <=> D-Glucose. Amylose + n D-Glucose <=> n Maltose (R05196, EC 2.4.1.25). Catalysed by 4-alpha-glucanotransferase: malQ.
- Tetrahydrobiopterin <=> 7,8-Dihydrobiopterin. Tetrahydrobiopterin + NADP+ <=> 7,8-Dihydrobiopterin + NADPH + H+ (R11765, EC 1.5.1.3). Catalysed by dihydrofolate reductase: folA.
- N-Acetylneuraminate <=> N-Acetyl-D-mannosamine. N-Acetylneuraminate <=> N-Acetyl-D-mannosamine + Pyruvate (R01811, EC 4.1.3.3). Catalysed by N-acetylneuraminate lyase: SAK_0072.
- Galactosylceramide <=> GM4. Galactosylceramide + N-Acetylneuraminate <=> GM4 + H2O (R04018, EC 3.2.1.18). Catalysed by sialidase-1: SAK_1891.
- Propanoate <=> Propanoyl phosphate. ATP + Propanoate <=> ADP + Propanoyl phosphate (R01353, EC 2.7.2.1). Catalysed by acetate kinase: ackA.
- D-Tagatose 6-phosphate <=> D-Tagatose 1,6-bisphosphate. D-Tagatose 6-phosphate + ATP <=> D-Tagatose 1,6-bisphosphate + ADP (R03236, EC 2.7.1.11, 2.7.1.144). Catalysed by 6-phosphofructokinase 1: pfk; tagatose 6-phosphate kinase: lacC (SAK_1888).
- D-Tagatose 1,6-bisphosphate <=> D-Glyceraldehyde 3-phosphate. D-Tagatose 1,6-bisphosphate <=> Glycerone phosphate + D-Glyceraldehyde 3-phosphate (R01069, EC 4.1.2.40). Catalysed by tagatose 1,6-diphosphate aldolase: lacD (SAK_1887).
- D-Tagatose 6-phosphate <=> D-Tagatose 1,6-bisphosphate. CTP + D-Tagatose 6-phosphate <=> CDP + D-Tagatose 1,6-bisphosphate (R03237, EC 2.7.1.11). Catalysed by 6-phosphofructokinase 1: pfk.
- D-Tagatose 6-phosphate <=> D-Tagatose 1,6-bisphosphate. UTP + D-Tagatose 6-phosphate <=> UDP + D-Tagatose 1,6-bisphosphate (R03238, EC 2.7.1.11). Catalysed by 6-phosphofructokinase 1: pfk.
- D-Tagatose 6-phosphate <=> D-Tagatose 1,6-bisphosphate. ITP + D-Tagatose 6-phosphate <=> IDP + D-Tagatose 1,6-bisphosphate (R03239, EC 2.7.1.11). Catalysed by 6-phosphofructokinase 1: pfk.
- myo-Inositol 4-phosphate <=> myo-Inositol. myo-Inositol 4-phosphate + H2O <=> myo-Inositol + Orthophosphate (R01186, EC 3.1.3.25). Catalysed by myo-inositol-1(or 4)-monophosphatase: SAK_1089.
- Glycerone <=> Glycerone phosphate. Phosphoenolpyruvate + Glycerone <=> Pyruvate + Glycerone phosphate (R01012, EC 2.7.1.121). Catalysed by phosphoenolpyruvate---glycerone phosphotransferase subunit DhaK: SAK_1662; phosphoenolpyruvate---glycerone phosphotransferase subunit DhaL: SAK_1663; phosphoenolpyruvate---glycerone phosphotransferase subunit DhaM: SAK_1664.
- Glycerone <=> Glycerol. Glycerol + NAD+ <=> Glycerone + NADH + H+ (R01034, EC 1.1.1.6). Catalysed by glycerol dehydrogenase: gldA (SAK_0403).
- 3,4-Dihydroxymandelaldehyde <=> 3,4-Dihydroxyphenylethyleneglycol. 3,4-Dihydroxyphenylethyleneglycol + NAD+ <=> 3,4-Dihydroxymandelaldehyde + NADH + H+ (R04880, EC 1.1.1.1). Catalysed by acetaldehyde dehydrogenase / alcohol dehydrogenase: SAK_0086; alcohol dehydrogenase, propanol-preferring: SAK_0087.
- 3'-Phosphoadenylyl sulfate <=> Adenylyl sulfate. 3'-Phosphoadenylyl sulfate + H2O <=> Adenylyl sulfate + Orthophosphate (R00508, EC 3.1.3.7). Catalysed by bifunctional oligoribonuclease and PAP phosphatase NrnA: SAK_0687.
- Galactitol <=> Galactitol 1-phosphate. Galactitol + Protein N(pi)-phospho-L-histidine <=> Galactitol 1-phosphate + Protein histidine (R05570, EC 2.7.1.200). Catalysed by galactitol PTS system EIIA component: SAK_0524, SAK_0528; galactitol PTS system EIIB component: SAK_0525, SAK_0530; galactitol PTS system EIIC component: SAK_0526, SAK_0529, SAK_1825.
- D-Galactose 6-phosphate <=> D-Tagatose 6-phosphate (R03240, EC 5.3.1.26). Catalysed by galactose-6-phosphate isomerase: lacB (SAK_1889), lacA (SAK_1890).
- Raffinose <=> Sucrose. Raffinose + H2O <=> D-Galactose + Sucrose (R01103, EC 3.2.1.22). Catalysed by alpha-galactosidase: SAK_0535.
- Raffinose <=> Melibiose. Raffinose + H2O <=> Melibiose + D-Fructose (R02410, EC 3.2.1.26). Catalysed by beta-fructofuranosidase: scrB.
- Melibiose <=> D-Glucose. Melibiose + H2O <=> D-Galactose + D-Glucose (R01101, EC 3.2.1.22). Catalysed by alpha-galactosidase: SAK_0535.
- Stachyose <=> D-Gal alpha 1->6D-Gal alpha 1->6D-Glucose. Stachyose + H2O <=> D-Gal alpha 1->6D-Gal alpha 1->6D-Glucose + D-Fructose (R03635, EC 3.2.1.26). Catalysed by beta-fructofuranosidase: scrB.
- D-Gal alpha 1->6D-Gal alpha 1->6D-Glucose <=> D-Galactose. D-Gal alpha 1->6D-Gal alpha 1->6D-Glucose + H2O <=> D-Galactose + Melibiose (R05549, EC 3.2.1.22). Catalysed by alpha-galactosidase: SAK_0535.
- Raffinose <=> Stachyose. Stachyose + H2O <=> Raffinose + D-Galactose (R03634, EC 3.2.1.22). Catalysed by alpha-galactosidase: SAK_0535.
- sn-Glycerol 3-phosphate <=> Glycerone phosphate. sn-Glycerol 3-phosphate + NAD+ <=> Glycerone phosphate + NADH + H+ (R00842, EC 1.1.1.94). Catalysed by glycerol-3-phosphate dehydrogenase (NAD(P)+): gpsA (SAK_0480).
- sn-Glycerol 3-phosphate <=> Glycerone phosphate. sn-Glycerol 3-phosphate + NADP+ <=> Glycerone phosphate + NADPH + H+ (R00844, EC 1.1.1.94). Catalysed by glycerol-3-phosphate dehydrogenase (NAD(P)+): gpsA.
- sn-Glycerol 3-phosphate <=> Glycerone phosphate. sn-Glycerol 3-phosphate + Oxygen <=> Glycerone phosphate + Hydrogen peroxide (R00846, EC 1.1.3.21). Catalysed by alpha-glycerophosphate oxidase: glpO (SAK_0346).
- sn-Glycerol 3-phosphate <=> Glycerol. ATP + Glycerol <=> ADP + sn-Glycerol 3-phosphate (R00847, EC 2.7.1.30). Catalysed by glycerol kinase: glpK (SAK_0345).
- sn-Glycerol 3-phosphate <=> 1-Acyl-sn-glycerol 3-phosphate. Acyl phosphate + sn-Glycerol 3-phosphate <=> 1-Acyl-sn-glycerol 3-phosphate + Orthophosphate (R12241, EC 2.3.1.275). Catalysed by acyl phosphate:glycerol-3-phosphate acyltransferase: SAK_1244.
- 1,2-Diacyl-sn-glycerol <=> Phosphatidate. ATP + 1,2-Diacyl-sn-glycerol <=> ADP + Phosphatidate (R02240, EC 2.7.1.107). Catalysed by diacylglycerol kinase (ATP): SAK_0974.
- Diglucosyldiacylglycerol <=> Glycerophosphoglycoglycerolipid. Phosphatidylglycerol + Diglucosyldiacylglycerol <=> 1,2-Diacyl-sn-glycerol + Glycerophosphoglycoglycerolipid (R05081, EC 2.7.8.20). Catalysed by lipoteichoic acid synthase: SAK_1414.
- 1,2-Diacyl-sn-glycerol <=> 1,2-Diacyl-3-alpha-D-glucosyl-sn-glycerol. UDP-glucose + 1,2-Diacyl-sn-glycerol <=> UDP + 1,2-Diacyl-3-alpha-D-glucosyl-sn-glycerol (R10850, EC 2.4.1.337). Catalysed by 1,2-diacylglycerol 3-alpha-glucosyltransferase: SAK_0836.
- 1,2-Diacyl-3-alpha-D-glucosyl-sn-glycerol <=> alpha-Kojibiosyldiacylglycerol. UDP-glucose + 1,2-Diacyl-3-alpha-D-glucosyl-sn-glycerol <=> UDP + alpha-Kojibiosyldiacylglycerol (R05164, EC 2.4.1.208). Catalysed by 1,2-diacylglycerol-3-alpha-glucose alpha-1,2-glucosyltransferase: SAK_0835.
- alpha-Kojibiosyldiacylglycerol <=> Glycerophosphoglycoglycerolipid. Phosphatidylglycerol + alpha-Kojibiosyldiacylglycerol <=> 1,2-Diacyl-sn-glycerol + Glycerophosphoglycoglycerolipid (R10849, EC 2.7.8.20). Catalysed by lipoteichoic acid synthase: SAK_1414.
- N-Acetyl-D-glucosamine 6-phosphate <=> D-Glucosamine 6-phosphate. N-Acetyl-D-glucosamine 6-phosphate + H2O <=> D-Glucosamine 6-phosphate + Acetate (R02059, EC 3.5.1.25). Catalysed by N-acetylglucosamine-6-phosphate deacetylase: nagA (SAK_0338).
- N-Acetyl-D-glucosamine 6-phosphate <=> N-Acetyl-D-mannosamine 6-phosphate (R02087, EC 5.1.3.9). Catalysed by N-acylglucosamine-6-phosphate 2-epimerase: SAK_0066.
- Lactosylceramide <=> Globotriaosylceramide. H2O + Globotriaosylceramide <=> D-Galactose + Lactosylceramide (R05961, EC 3.2.1.22). Catalysed by alpha-galactosidase: SAK_0535.
- CDP-diacylglycerol <=> Phosphatidylglycerophosphate. CDP-diacylglycerol + sn-Glycerol 3-phosphate <=> CMP + Phosphatidylglycerophosphate (R01801, EC 2.7.8.5). Catalysed by CDP-diacylglycerol---glycerol-3-phosphate 3-phosphatidyltransferase: pgsA (SAK_2110).
- Phosphatidylglycerophosphate <=> Phosphatidylglycerol. Phosphatidylglycerophosphate + H2O <=> Phosphatidylglycerol + Orthophosphate (R02029, EC 3.1.3.27). Catalysed by phosphatidylglycerophosphatase: SAK_1677.
- Cardiolipin <=> Phosphatidylglycerol. 2 Phosphatidylglycerol <=> Cardiolipin + Glycerol (R07390, EC 2.7.8.-). Catalysed by cardiolipin synthase A/B: SAK_1143.
- D-Glucose 6-phosphate <=> D-Glucose. ATP + D-Glucose <=> ADP + D-Glucose 6-phosphate (R00299, EC 2.7.1.2). Catalysed by glucokinase: SAK_0573.
- D-Glucose 6-phosphate <=> D-Fructose 6-phosphate (R00771, EC 5.3.1.9). Catalysed by glucose-6-phosphate isomerase: pgi.
- Cys-Gly <=> Glycine + L-Cysteine. Cys-Gly + H2O <=> L-Cysteine + Glycine (R00899, EC 3.4.11.2). Catalysed by aminopeptidase N: pepN (SAK_1081).
- R-S-Cysteinylglycine <=> S-Substituted L-cysteine. R-S-Cysteinylglycine + H2O <=> S-Substituted L-cysteine + Glycine (R04951, EC 3.4.11.2). Catalysed by aminopeptidase N: pepN.
- Glutathione disulfide <=> Glutathione. 2 Glutathione + NADP+ <=> Glutathione disulfide + NADPH + H+ (R00115, EC 1.8.1.7). Catalysed by glutathione reductase (NADPH): gor (SAK_1408).
- 4-Hydroxy-2-oxoglutarate <=> Glyoxylate. 4-Hydroxy-2-oxoglutarate <=> Pyruvate + Glyoxylate (R00470, EC 4.1.3.42). Catalysed by 2-dehydro-3-deoxyphosphogluconate aldolase / (4S)-4-hydroxy-2-oxoglutarate aldolase: eda.
- L-Asparagine <=> L-Aspartate. ATP + L-Aspartate + Ammonia <=> AMP + Diphosphate + L-Asparagine (R00483, EC 6.3.1.1). Catalysed by aspartate--ammonia ligase: asnA (SAK_0552).
- L-Asparagine <=> L-Aspartate. L-Asparagine + H2O <=> L-Aspartate + Ammonia (R00485, EC 3.5.1.1). Catalysed by L-asparaginase: SAK_1691.
- ITP <=> IMP. ITP + H2O <=> IMP + Diphosphate (R00720, EC 3.6.1.66). Catalysed by XTP/dITP diphosphohydrolase: rdgB.
- ITP <=> IDP. ATP + IDP <=> ADP + ITP (R00722, EC 2.7.4.6). Catalysed by nucleoside-diphosphate kinase: ndk.
- Ethanol <=> Acetaldehyde. Ethanol + NAD+ <=> Acetaldehyde + NADH + H+ (R00754, EC 1.1.1.1). Catalysed by acetaldehyde dehydrogenase / alcohol dehydrogenase: SAK_0086; alcohol dehydrogenase, propanol-preferring: SAK_0087.
- D-Ribose <=> D-Ribose 5-phosphate. ATP + D-Ribose <=> ADP + D-Ribose 5-phosphate (R01051, EC 2.7.1.15). Catalysed by ribokinase: rbsK (SAK_0170).
- ADP-ribose <=> D-Ribose 5-phosphate. ADP-ribose + H2O <=> AMP + D-Ribose 5-phosphate (R01054, EC 3.6.1.13, 3.6.1.-). Catalysed by ADP-ribose diphosphatase: SAK_1560.
- Butanal <=> Butanoyl-CoA. Butanal + CoA + NAD+ <=> Butanoyl-CoA + NADH + H+ (R01172, EC 1.2.1.10). Catalysed by acetaldehyde dehydrogenase / alcohol dehydrogenase: SAK_0086.
- L-Asparagine <=> 2-Oxosuccinamate. L-Asparagine + 2-Oxo acid <=> 2-Oxosuccinamate + L-Amino acid (R01346, EC 2.6.1.14). Catalysed by asparagine---oxo-acid transaminase: SAK_0676.
- Deoxycytidine <=> dCMP. dCMP + H2O <=> Deoxycytidine + Orthophosphate (R01664, EC 3.1.3.5). Catalysed by 5'-nucleotidase: SAK_1364.
- (R)-S-Lactoylglutathione <=> (R)-Lactate. (R)-S-Lactoylglutathione + H2O <=> Glutathione + (R)-Lactate (R01736, EC 3.1.2.6). Catalysed by hydroxyacylglutathione hydrolase: SAK_0673.
- (S)-Lactaldehyde <=> Methylglyoxal. (S)-Lactaldehyde + NAD+ <=> Methylglyoxal + NADH + H+ (R10715, EC 1.1.1.6). Catalysed by glycerol dehydrogenase: gldA.
- Nicotinamide-beta-riboside <=> Nicotinamide. Nicotinamide-beta-riboside + Orthophosphate <=> Nicotinamide + alpha-D-Ribose 1-phosphate (R02294, EC 2.4.2.1). Catalysed by purine-nucleoside phosphorylase: punA; purine-nucleoside phosphorylase: deoD.
- Nicotinamide-beta-riboside <=> Nicotinamide D-ribonucleotide. Nicotinamide D-ribonucleotide + H2O <=> Nicotinamide-beta-riboside + Orthophosphate (R02323, EC 3.1.3.5). Catalysed by 5'-nucleotidase: SAK_1364.
- Nicotinamide D-ribonucleotide <=> NAD+. ATP + Nicotinamide D-ribonucleotide <=> Diphosphate + NAD+ (R00137, EC 2.7.7.18). Catalysed by nicotinate-nucleotide adenylyltransferase: nadD.
- L-Rhamnulose 1-phosphate <=> Glycerone phosphate. L-Rhamnulose 1-phosphate <=> Glycerone phosphate + (S)-Lactaldehyde (R02263, EC 4.1.2.19). Catalysed by rhamnulose-1-phosphate aldolase: rhaD.
- Deoxycytidine <=> Deoxyuridine. Deoxycytidine + H2O <=> Deoxyuridine + Ammonia (R02485, EC 3.5.4.5). Catalysed by cytidine deaminase: cdd.
- Deoxyuridine <=> dUMP. ATP + Deoxyuridine <=> ADP + dUMP (R02099, EC 2.7.1.21). Catalysed by thymidine kinase: tdk.
- Deoxyuridine <=> dUMP. dUMP + H2O <=> Deoxyuridine + Orthophosphate (R02102, EC 3.1.3.5). Catalysed by 5'-nucleotidase: SAK_1364.
- Deoxyuridine <=> Uracil. Deoxyuridine + Orthophosphate <=> Uracil + 2-Deoxy-D-ribose 1-phosphate (R02484, EC 2.4.2.3, 2.4.2.1). Catalysed by uridine phosphorylase: udp; purine-nucleoside phosphorylase: punA; purine-nucleoside phosphorylase: deoD.
- (R)-S-Lactoylglutathione <=> Methylglyoxal. (R)-S-Lactoylglutathione <=> Glutathione + Methylglyoxal (R02530, EC 4.4.1.5). Catalysed by lactoylglutathione lyase: gloA (SAK_1508), SAK_1563.
- beta-D-Fructose 6-phosphate <=> alpha-D-Glucose 6-phosphate. alpha-D-Glucose 6-phosphate <=> beta-D-Fructose 6-phosphate (R02740, EC 5.3.1.9). Catalysed by glucose-6-phosphate isomerase: pgi.
- 2-Deoxy-D-ribose 1-phosphate <=> 2-Deoxy-D-ribose 5-phosphate (R02749, EC 5.4.2.7). Catalysed by phosphopentomutase: deoB.
- 2-Deoxy-D-ribose 5-phosphate <=> D-Glyceraldehyde 3-phosphate. 2-Deoxy-D-ribose 5-phosphate <=> D-Glyceraldehyde 3-phosphate + Acetaldehyde (R01066, EC 4.1.2.4). Catalysed by deoxyribose-phosphate aldolase: deoC (SAK_2009).
- 2-Deoxy-D-ribose 5-phosphate <=> Deoxyribose. 2-Deoxy-D-ribose 5-phosphate + ADP <=> Deoxyribose + ATP (R02750, EC 2.7.1.15). Catalysed by ribokinase: rbsK.
- 3-Oxoacyl-[acyl-carrier protein] <=> (3R)-3-Hydroxyacyl-[acyl-carrier protein]. (3R)-3-Hydroxyacyl-[acyl-carrier protein] + NADP+ <=> 3-Oxoacyl-[acyl-carrier protein] + NADPH + H+ (R02767, EC 1.1.1.100). Catalysed by 3-oxoacyl-[acyl-carrier protein] reductase: fabG, SAK_1566.
- (3R)-3-Hydroxyacyl-[acyl-carrier protein] <=> trans-2,3-Dehydroacyl-[acyl-carrier protein]. (3R)-3-Hydroxyacyl-[acyl-carrier protein] <=> trans-2,3-Dehydroacyl-[acyl-carrier protein] + H2O (R10208, EC 4.2.1.59). Catalysed by 3-hydroxyacyl-[acyl-carrier-protein] dehydratase: fabZ, cylZ.
- UDP-N-acetylmuramoyl-L-alanine <=> UDP-N-acetylmuramoyl-L-alanyl-D-glutamate. ATP + UDP-N-acetylmuramoyl-L-alanine + D-Glutamate <=> ADP + Orthophosphate + UDP-N-acetylmuramoyl-L-alanyl-D-glutamate (R02783, EC 6.3.2.9). Catalysed by UDP-N-acetylmuramoylalanine--D-glutamate ligase: murD (SAK_0577).
- UDP-N-acetylmuramoyl-L-alanyl-D-glutamate <=> UDP-N-acetylmuramoyl-L-alanyl-gamma-D-glutamyl-L-lysine. ATP + UDP-N-acetylmuramoyl-L-alanyl-D-glutamate + L-Lysine <=> ADP + Orthophosphate + UDP-N-acetylmuramoyl-L-alanyl-gamma-D-glutamyl-L-lysine (R02786, EC 6.3.2.7). Catalysed by UDP-N-acetylmuramoyl-L-alanyl-D-glutamate-L-lysine ligase: murE (SAK_1424).
- UDP-N-acetylmuramoyl-L-alanyl-gamma-D-glutamyl-L-lysine <=> UDPMurNAc(oyl-L-Ala-D-gamma-Glu-L-Lys-D-Ala-D-Ala). ATP + UDP-N-acetylmuramoyl-L-alanyl-gamma-D-glutamyl-L-lysine + D-Alanyl-D-alanine <=> ADP + Orthophosphate + UDPMurNAc(oyl-L-Ala-D-gamma-Glu-L-Lys-D-Ala-D-Ala) (R04573, EC 6.3.2.10). Catalysed by UDP-N-acetylmuramoyl-tripeptide--D-alanyl-D-alanine ligase: murF.
- UDPMurNAc(oyl-L-Ala-D-gamma-Glu-L-Lys-D-Ala-D-Ala) <=> MurAc(oyl-L-Ala-D-gamma-Glu-L-Lys-D-Ala-D-Ala)-diphospho-undecaprenol. UDPMurNAc(oyl-L-Ala-D-gamma-Glu-L-Lys-D-Ala-D-Ala) + di-trans,poly-cis-Undecaprenyl phosphate <=> UMP + MurAc(oyl-L-Ala-D-gamma-Glu-L-Lys-D-Ala-D-Ala)-diphospho-undecaprenol (R05629, EC 2.7.8.13). Catalysed by phospho-N-acetylmuramoyl-pentapeptide-transferase: mraY.
- MurAc(oyl-L-Ala-D-gamma-Glu-L-Lys-D-Ala-D-Ala)-diphospho-undecaprenol <=> Undecaprenyl-diphospho-N-acetylmuramoyl-(N-acetylglucosamine)-L-alanyl-gamma-D-glutamyl-L-lysyl-D-alanyl-D-alanine. MurAc(oyl-L-Ala-D-gamma-Glu-L-Lys-D-Ala-D-Ala)-diphospho-undecaprenol + UDP-N-acetyl-alpha-D-glucosamine <=> Undecaprenyl-diphospho-N-acetylmuramoyl-(N-acetylglucosamine)-L-alanyl-gamma-D-glutamyl-L-lysyl-D-alanyl-D-alanine + UDP (R05662, EC 2.4.1.227). Catalysed by UDP-N-acetylglucosamine--N-acetylmuramyl-(pentapeptide) pyrophosphoryl-undecaprenol N-acetylglucosamine transferase: murG.
- Undecaprenyl-diphospho-N-acetylmuramoyl-(N-acetylglucosamine)-L-alanyl-gamma-D-glutamyl-L-lysyl-D-alanyl-D-alanine <=> Undecaprenyl-diphospho-N-acetylmuramoyl-(N-acetylglucosamine)-L-alanyl-D-isoglutaminyl-L-lysyl-D-alanyl-D-alanine. ATP + Undecaprenyl-diphospho-N-acetylmuramoyl-(N-acetylglucosamine)-L-alanyl-gamma-D-glutamyl-L-lysyl-D-alanyl-D-alanine + Ammonia <=> ADP + Orthophosphate + Undecaprenyl-diphospho-N-acetylmuramoyl-(N-acetylglucosamine)-L-alanyl-D-isoglutaminyl-L-lysyl-D-alanyl-D-alanine (R05030, EC 6.3.5.13). Catalysed by lipid II isoglutaminyl synthase (glutamine-hydrolysing): SAK_1006; lipid II isoglutaminyl synthase (glutamine-hydrolysing): SAK_1007.
- Undecaprenyl-diphospho-N-acetylmuramoyl-(N-acetylglucosamine)-L-alanyl-gamma-D-glutamyl-L-lysyl-D-alanyl-D-alanine <=> Undecaprenyl-diphospho-N-acetylmuramoyl-(N-acetylglucosamine)-L-alanyl-gamma-D-glutamyl-L-lysyl-(L-alanyl)-D-alanyl-D-alanine. L-Alanyl-tRNA + Undecaprenyl-diphospho-N-acetylmuramoyl-(N-acetylglucosamine)-L-alanyl-gamma-D-glutamyl-L-lysyl-D-alanyl-D-alanine <=> tRNA(Ala) + Undecaprenyl-diphospho-N-acetylmuramoyl-(N-acetylglucosamine)-L-alanyl-gamma-D-glutamyl-L-lysyl-(L-alanyl)-D-alanyl-D-alanine (R08779, EC 2.3.2.10). Catalysed by serine/alanine adding enzyme: SAK_0659, SAK_0660.
- Undecaprenyl-diphospho-N-acetylmuramoyl-(N-acetylglucosamine)-L-alanyl-gamma-D-glutamyl-L-lysyl-(L-alanyl)-D-alanyl-D-alanine <=> Undecaprenyl-diphospho-N-acetylmuramoyl-(N-acetylglucosamine)-L-alanyl-gamma-D-glutamyl-L-lysyl-(L-alanyl-L-alanyl)-D-alanyl-D-alanine. L-Alanyl-tRNA + Undecaprenyl-diphospho-N-acetylmuramoyl-(N-acetylglucosamine)-L-alanyl-gamma-D-glutamyl-L-lysyl-(L-alanyl)-D-alanyl-D-alanine <=> tRNA(Ala) + Undecaprenyl-diphospho-N-acetylmuramoyl-(N-acetylglucosamine)-L-alanyl-gamma-D-glutamyl-L-lysyl-(L-alanyl-L-alanyl)-D-alanyl-D-alanine (R08780, EC 2.3.2.-). Catalysed by alanine adding enzyme: fibB (SAK_0658), SAK_1380.
- XTP <=> Xanthosine 5'-phosphate. XTP + H2O <=> Xanthosine 5'-phosphate + Diphosphate (R02720, EC 3.6.1.66). Catalysed by XTP/dITP diphosphohydrolase: rdgB.
- Pantetheine <=> Pantetheine 4'-phosphate. ATP + Pantetheine <=> ADP + Pantetheine 4'-phosphate (R02971, EC 2.7.1.33). Catalysed by type I pantothenate kinase: coaA.
- 3-Mercaptolactate <=> Mercaptopyruvate. 3-Mercaptolactate + NAD+ <=> Mercaptopyruvate + NADH + H+ (R03104, EC 1.1.1.27). Catalysed by L-lactate dehydrogenase: SAK_0179, SAK_1054.
- UDP-N-acetylmuramoyl-L-alanine <=> UDP-N-acetylmuramate. ATP + UDP-N-acetylmuramate + L-Alanine <=> ADP + Orthophosphate + UDP-N-acetylmuramoyl-L-alanine (R03193, EC 6.3.2.8). Catalysed by UDP-N-acetylmuramate--alanine ligase: murC (SAK_1630).
- 2-Carboxy-2,5-dihydro-5-oxofuran-2-acetate <=> 2-Oxo-2,3-dihydrofuran-5-acetate. 2-Carboxy-2,5-dihydro-5-oxofuran-2-acetate <=> 2-Oxo-2,3-dihydrofuran-5-acetate + CO2 (R03470, EC 4.1.1.44). Catalysed by 4-carboxymuconolactone decarboxylase: SAK_0509.
- 2',3'-Cyclic AMP <=> 3'-AMP. 2',3'-Cyclic AMP + H2O <=> 3'-AMP (R03537, EC 3.1.4.16). Catalysed by 2',3'-cyclic-nucleotide 2'-phosphodiesterase / 3'-nucleotidase: cpdB (SAK_1901).
- 3'-AMP <=> Adenosine. 3'-AMP + H2O <=> Adenosine + Orthophosphate (R01562, EC 3.1.3.6). Catalysed by 2',3'-cyclic-nucleotide 2'-phosphodiesterase / 3'-nucleotidase: cpdB.
- 2',3'-Cyclic UMP <=> 3'-UMP. 2',3'-Cyclic UMP + H2O <=> 3'-UMP (R03538, EC 3.1.4.16). Catalysed by 2',3'-cyclic-nucleotide 2'-phosphodiesterase / 3'-nucleotidase: cpdB.
- 3'-UMP <=> Uridine. 3'-UMP + H2O <=> Uridine + Orthophosphate (R01877, EC 3.1.3.6). Catalysed by 2',3'-cyclic-nucleotide 2'-phosphodiesterase / 3'-nucleotidase: cpdB.
- Carbamate <=> Carbamoyl phosphate. ATP + Carbamate <=> ADP + Carbamoyl phosphate (R01395, EC 2.7.2.2, 6.3.5.5). Catalysed by carbamate kinase: arcC; carbamoyl-phosphate synthase large subunit: carB, SAK_1395; carbamoyl-phosphate synthase small subunit: carA.
- D-Allulose 6-phosphate <=> D-Fructose 6-phosphate (R09031, EC 5.1.3.-). Catalysed by D-allulose-6-phosphate 3-epimerase: SAK_1758.
- L-Selenocysteine <=> L-Alanine + Hydrogen selenide. L-Selenocysteine + Reduced acceptor <=> Hydrogen selenide + L-Alanine + Acceptor (R03599, EC 4.4.1.16). Catalysed by cysteine desulfurase / selenocysteine lyase: sufS (SAK_0201).
- Glutaminyl-tRNA <=> L-Glutamyl-tRNA(Gln). Glutaminyl-tRNA + L-Glutamate + Orthophosphate + ADP <=> L-Glutamyl-tRNA(Gln) + L-Glutamine + ATP + H2O (R03905, EC 6.3.5.7). Catalysed by aspartyl-tRNA(Asn)/glutamyl-tRNA(Gln) amidotransferase subunit A: gatA (SAK_1680); aspartyl-tRNA(Asn)/glutamyl-tRNA(Gln) amidotransferase subunit B: gatB (SAK_1679); aspartyl-tRNA(Asn)/glutamyl-tRNA(Gln) amidotransferase subunit C: gatC (SAK_1681).
- L-Glutamyl-tRNA(Gln) <=> L-Glutamate. ATP + L-Glutamate + tRNA(Gln) <=> AMP + Diphosphate + L-Glutamyl-tRNA(Gln) (R03651, EC 6.1.1.24). Catalysed by nondiscriminating glutamyl-tRNA synthetase: gltX.
- 2',3'-Cyclic CMP <=> 3'-CMP. 2',3'-Cyclic CMP + H2O <=> 3'-CMP (R03929, EC 3.1.4.16). Catalysed by 2',3'-cyclic-nucleotide 2'-phosphodiesterase / 3'-nucleotidase: cpdB.
- 3'-CMP <=> Cytidine. 3'-CMP + H2O <=> Cytidine + Orthophosphate (R02370, EC 3.1.3.6). Catalysed by 2',3'-cyclic-nucleotide 2'-phosphodiesterase / 3'-nucleotidase: cpdB.
- alpha-D-Galactosyl-(1->4)-beta-D-galactosyl-(1->4)-beta-D-glucosyl-(1<->1)-ceramide <=> Lactosylceramide. alpha-D-Galactosyl-(1->4)-beta-D-galactosyl-(1->4)-beta-D-glucosyl-(1<->1)-ceramide + H2O <=> D-Galactose + Lactosylceramide (R03618, EC 3.2.1.22). Catalysed by alpha-galactosidase: SAK_0535.
- GM3 <=> Lactosylceramide. Lactosylceramide + N-Acetylneuraminate <=> GM3 + H2O (R03491, EC 3.2.1.18). Catalysed by sialidase-1: SAK_1891.
- L-Selenocystathionine <=> Selenohomocysteine. L-Selenocystathionine + H2O <=> Selenohomocysteine + Ammonia + Pyruvate (R04941, EC 4.4.1.13). Catalysed by cysteine-S-conjugate beta-lyase: SAK_1602.
- Selenohomocysteine <=> L-Selenomethionine. Selenohomocysteine + 5-Methyltetrahydropteroyltri-L-glutamate <=> L-Selenomethionine + Tetrahydropteroyltri-L-glutamate (R09365, EC 2.1.1.13, 2.1.1.14). Catalysed by 5-methyltetrahydropteroyltriglutamate--homocysteine methyltransferase: metE; methionine synthase / methylenetetrahydrofolate reductase (NADH): SAK_1987.
- L-Selenomethionine <=> Selenomethionyl-tRNA(Met). ATP + L-Selenomethionine + tRNA(Met) <=> AMP + Diphosphate + Selenomethionyl-tRNA(Met) (R04773, EC 6.1.1.10). Catalysed by methionyl-tRNA synthetase: metG (SAK_1576).
- D-Urobilinogen <=> Bilirubin beta-diglucuronide. Bilirubin beta-diglucuronide + 2 H2O + 3 Reduced acceptor <=> D-Urobilinogen + 2 D-Glucuronate + 3 Acceptor (R04979, EC 3.2.1.31). Catalysed by beta-glucuronidase: SAK_0824.
- 2',3'-Cyclic GMP <=> Guanosine 3'-phosphate. 2',3'-Cyclic GMP + H2O <=> Guanosine 3'-phosphate (R05135, EC 3.1.4.16). Catalysed by 2',3'-cyclic-nucleotide 2'-phosphodiesterase / 3'-nucleotidase: cpdB.
- Guanosine 3'-phosphate <=> Guanosine. Guanosine 3'-phosphate + H2O <=> Guanosine + Orthophosphate (R02148, EC 3.1.3.6). Catalysed by 2',3'-cyclic-nucleotide 2'-phosphodiesterase / 3'-nucleotidase: cpdB.
- trans-3-Chloroallyl aldehyde <=> trans-3-Chloro-2-propene-1-ol. trans-3-Chloro-2-propene-1-ol + NAD+ <=> trans-3-Chloroallyl aldehyde + NADH + H+ (R05233, EC 1.1.1.1). Catalysed by acetaldehyde dehydrogenase / alcohol dehydrogenase: SAK_0086; alcohol dehydrogenase, propanol-preferring: SAK_0087.
- cis-3-Chloroallyl aldehyde <=> cis-3-Chloro-2-propene-1-ol. cis-3-Chloro-2-propene-1-ol + NAD+ <=> cis-3-Chloroallyl aldehyde + NADH + H+ (R05234, EC 1.1.1.1). Catalysed by acetaldehyde dehydrogenase / alcohol dehydrogenase: SAK_0086; alcohol dehydrogenase, propanol-preferring: SAK_0087.
- 4-Chlorocatechol <=> 5-Chloro-2-hydroxymuconic semialdehyde. 4-Chlorocatechol + Oxygen <=> 5-Chloro-2-hydroxymuconic semialdehyde (R05406, EC 1.13.11.2). Catalysed by catechol 2,3-dioxygenase: SAK_2019.
- L-Allothreonine <=> Glycine. L-Allothreonine <=> Glycine + Acetaldehyde (R06171, EC 4.1.2.48). Catalysed by threonine aldolase: ltaE.
- (R)-Lipoate <=> Lipoyl-AMP. ATP + (R)-Lipoate <=> Diphosphate + Lipoyl-AMP (R07770, EC 6.3.1.20). Catalysed by lipoate---protein ligase: lplA.
- scyllo-Inositol <=> 2,4,6/3,5-Pentahydroxycyclohexanone. scyllo-Inositol + NADP+ <=> 2,4,6/3,5-Pentahydroxycyclohexanone + NADPH + H+ (R09954, EC 1.1.1.-). Catalysed by scyllo-inositol 2-dehydrogenase (NADP+): SAK_1564.
- Maltose 6'-phosphate <=> Maltose. Maltose 6'-phosphate + H2O <=> Maltose + Orthophosphate (R10486, EC 3.1.3.90). Catalysed by maltose 6'-phosphate phosphatase: rgfB (SAK_1919).
- Propan-2-ol <=> Acetone. Propan-2-ol + NAD+ <=> Acetone + NADH + H+ (R10703, EC 1.1.1.-). Catalysed by alcohol dehydrogenase: SAK_1651.
- Propane-1,2-diol <=> Hydroxyacetone. Propane-1,2-diol + NAD+ <=> Hydroxyacetone + NADH + H+ (R10717, EC 1.1.1.6). Catalysed by glycerol dehydrogenase: gldA.
- L-Allothreonine <=> L-2-Amino-3-oxobutanoic acid. L-Allothreonine + NADP+ <=> L-2-Amino-3-oxobutanoic acid + NADPH + H+ (R10851, EC 1.1.1.381). Catalysed by 3-hydroxy acid dehydrogenase / malonic semialdehyde reductase: SAK_1176.
- (S)-2-Aminobutanoate <=> 2-Oxobutanoate. (S)-2-Aminobutanoate + 2-Oxoglutarate <=> 2-Oxobutanoate + L-Glutamate (R10991, EC 2.6.1.42). Catalysed by branched-chain amino acid aminotransferase: ilvE.
- (R)-Lipoate <=> Enzyme N6-(lipoyl)lysine. ATP + (R)-Lipoate + [Lipoyl-carrier protein]-L-lysine <=> Protein N6-(lipoyl)lysine + AMP + Diphosphate (R11143, EC 6.3.1.20). Catalysed by lipoate---protein ligase: lplA.
- Acyl-[acyl-carrier protein] <=> Acyl phosphate. Acyl-[acyl-carrier protein] + Orthophosphate <=> Acyl phosphate + Acyl-carrier protein (R12240, EC 2.3.1.274). Catalysed by phosphate acyltransferase: plsX (SAK_0055).
- (R)-Lipoate <=> Lipoylprotein. ATP + (R)-Lipoate + Glycine cleavage system H <=> Lipoylprotein + AMP + Diphosphate (R12433, EC 6.3.1.20). Catalysed by lipoate---protein ligase: lplA.
- Dihydrolipoate <=> Dihydrolipoyl-AMP. ATP + Dihydrolipoate <=> Dihydrolipoyl-AMP + Diphosphate (R12434). Catalysed by lipoate---protein ligase: lplA.
- Acyl-[acyl-carrier protein] + Malonyl-[acyl-carrier protein] <=> 3-Oxoacyl-[acyl-carrier protein] + CO2 + Acyl-carrier protein (R02768, EC 2.3.1.179). Catalysed by 3-oxoacyl-[acyl-carrier-protein] synthase II: fabF.

Other genes on the map
- SAK_0890: penicillin-binding protein 2b [K00687]
- atpB (SAK_0981): ATP synthase F0, A subunit [K02108]
- atpF (SAK_0982): ATP synthase F0, B subunit [K02109]
- atpE (SAK_0980): ATP synthase F0, C subunit [K02110]
- atpA (SAK_0984): ATP synthase F1, alpha subunit [K02111; EC 7.1.2.2, 7.2.2.1]
- atpD (SAK_0986): ATP synthase F1, beta subunit [K02112; EC 7.1.2.2, 7.2.2.1]
- atpH (SAK_0983): ATP synthase F1, delta subunit [K02113]
- atpC (SAK_0987): ATP synthase F1, epsilon subunit [K02114]
- atpG (SAK_0985): ATP synthase F1, gamma subunit [K02115]
- nagB (SAK_0924): glucosamine-6-phosphate isomerase [K02564; EC 3.5.99.6]
- SAK_0222: penicillin-binding protein 1B [K03693]
- SAK_1751: pyridine nucleotide-disulphide oxidoreductase family protein [K03885; EC 1.6.5.9]
- SAK_0370: pencillin-binding protein, 1A family [K05366; EC 2.4.99.28, 3.4.16.4]
- SAK_0205: D-alanyl-D-alanine carboxypeptidase [K07258; EC 3.4.16.4]
- SAK_0143: D-alanyl-D-alanine carboxypeptidase [K07260; EC 3.4.17.14]
- SAK_1381: bsp protein [K07260; EC 3.4.17.14]
- pbp2A (SAK_2005): penicillin-binding protein 2A [K12555; EC 2.4.99.28, 3.4.16.4]
- pbpX (SAK_0359): penicillin-binding protein 2X [K12556]

This pathway is Metabolic pathways - Streptococcus agalactiae A909 (serotype Ia).
KEGG pathway sak01100

Modules complete in this genome
- Cysteine biosynthesis, serine => cysteine (M00021)
- Riboflavin biosynthesis, plants and bacteria, GTP => riboflavin/FMN/FAD (M00125)
- C10-C20 isoprenoid biosynthesis, bacteria (M00364)
- De novo purine biosynthesis, PRPP + glutamine => IMP (M00048)
- Adenine ribonucleotide biosynthesis, IMP => ADP,ATP (M00049)
- Guanine ribonucleotide biosynthesis, IMP => GDP,GTP (M00050)
- Pyrimidine ribonucleotide biosynthesis, UMP => UDP/UTP,CDP/CTP (M00052)
- Deoxyribonucleotide biosynthesis, ADP/GDP/CDP/UDP => dATP/dGTP/dCTP/dUTP (M00053)
- C1-unit interconversion, prokaryotes (M00140)
- Glycolysis, core module involving three-carbon compounds (M00002)
- PRPP biosynthesis, ribose-5P => PRPP (M00005)
- Glycolysis (Embden-Meyerhof pathway), glucose => pyruvate (M00001)
- Pentose phosphate pathway, non-oxidative phase, fructose-6P => ribose-5P (M00007)
- Proline biosynthesis, glutamate => proline (M00015)
- Threonine biosynthesis, aspartate => homoserine => threonine (M00018)
- Coenzyme A biosynthesis, pantothenate => CoA (M00120)
- UDP-Glc biosynthesis, Glc => UDP-Glc (M00549)
- Ascorbate degradation, ascorbate => D-xylulose-5P (M00550)
- F-type ATPase, prokaryotes and chloroplasts (M00157)
- Phosphate acetyltransferase-acetate kinase pathway, acetyl-CoA => acetate (M00579)
- Fatty acid biosynthesis, initiation (M00082)
- Fatty acid biosynthesis, elongation (M00083)
- Pyruvate oxidation, pyruvate => acetyl-CoA (M00307)
- Arginine biosynthesis, ornithine => arginine (M00844)
- Glycogen degradation, glycogen => glucose-6P (M00855)
- dTDP-L-Rha biosynthesis, Glc-1P => dTDP-L-Rha (M00793)
- Glycogen biosynthesis, glucose-1P => glycogen/starch (M00854)
- Pyrimidine deoxyribonucleotide biosynthesis, UDP => dTTP (M00938)
- CMP-Neu5Ac biosynthesis, bacteria, UDP-GlcNAc => CMP-Neu5Ac (M00922)
- UDP-GlcNAc biosynthesis, prokaryotes, Fru-6P => UDP-GlcNAc (M00909)
- Thiamine salvage pathway, HMP/HET => TMP (M00899)
- UDP-MurNAc biosynthesis, Fru-6P => UDP-MurNAc (M00995)

Related pathways
- Glycolysis / Gluconeogenesis; Citrate cycle (TCA cycle); Pentose phosphate pathway; Pentose and glucuronate interconversions; Fructose and mannose metabolism; Galactose metabolism; Ascorbate and aldarate metabolism; Fatty acid biosynthesis; Fatty acid degradation; Oxidative phosphorylation; Arginine biosynthesis; Purine metabolism; Pyrimidine metabolism; Alanine, aspartate and glutamate metabolism; Glycine, serine and threonine metabolism; Monobactam biosynthesis; Cysteine and methionine metabolism; Valine, leucine and isoleucine degradation; Valine, leucine and isoleucine biosynthesis; Lysine biosynthesis; Lysine degradation; Penicillin and cephalosporin biosynthesis; Arginine and proline metabolism; Carbapenem biosynthesis; Tyrosine metabolism; Phenylalanine metabolism; Benzoate degradation; Tryptophan metabolism; Phenylalanine, tyrosine and tryptophan biosynthesis; Taurine and hypotaurine metabolism; Selenocompound metabolism; Cyanoamino acid metabolism; D-Amino acid metabolism; Glutathione metabolism; Starch and sucrose metabolism; Other glycan degradation; Amino sugar and nucleotide sugar metabolism; Streptomycin biosynthesis; Polyketide sugar unit biosynthesis; Acarbose and validamycin biosynthesis; O-Antigen nucleotide sugar biosynthesis; O-Antigen repeat unit biosynthesis; Exopolysaccharide biosynthesis; Peptidoglycan biosynthesis; Teichoic acid biosynthesis; Glycerolipid metabolism; Inositol phosphate metabolism; Glycerophospholipid metabolism; Sphingolipid metabolism; Pyruvate metabolism; Xylene degradation; Chloroalkane and chloroalkene degradation; Naphthalene degradation; Aminobenzoate degradation; Glyoxylate and dicarboxylate metabolism; Propanoate metabolism; Styrene degradation; Butanoate metabolism; C5-Branched dibasic acid metabolism; One carbon pool by folate; Methane metabolism; Carbon fixation by Calvin cycle; Other carbon fixation pathways; Thiamine metabolism; Riboflavin metabolism; Vitamin B6 metabolism; Nicotinate and nicotinamide metabolism; Pantothenate and CoA biosynthesis; Biotin metabolism; Lipoic acid metabolism; Folate biosynthesis; Terpenoid backbone biosynthesis; Nitrogen metabolism; Sulfur metabolism
